One subsystem of GCA_003269275.1 (dienerlab/2026_strain_course), a genome-scale metabolic model of an organism or community that the file does not name: 106 reactions and 8 genes.

- ATP + CoA + Butyrate → PPi + H+ + AMP + Butyryl-CoA in the cytosol. Butanoate:CoA ligase (AMP-forming) (EC 6.2.1.2, 6.2.1.3), encoded by QLTS01000002_1_140. KEGG R01176; MetaNetX MNXR106852.
- ATP + CoA + Palmitate → PPi + H+ + AMP + Palmitoyl-CoA in the cytosol. Palmitate:CoA ligase (AMP-forming) (EC 6.2.1.2, 6.2.1.3), encoded by QLTS01000002_1_140. KEGG R01280; MetaNetX MNXR99153.
- ATP + CoA + fa1 → PPi + AMP + fa1coa in the cytosol. FACOAL140(ISO) (EC 6.2.1.2, 6.2.1.3), encoded by QLTS01000002_1_140.
- ATP + CoA + fa4 → PPi + AMP + fa4coa in the cytosol. FACOAL150(anteiso) (EC 6.2.1.2, 6.2.1.3), encoded by QLTS01000002_1_140.
- ATP + CoA + fa3 → PPi + AMP + fa3coa in the cytosol. FACOAL150(ISO) (EC 6.2.1.2, 6.2.1.3), encoded by QLTS01000002_1_140.
- ATP + CoA + fa6 → PPi + AMP + fa6coa in the cytosol. FACOAL160(ISO) (EC 6.2.1.2, 6.2.1.3), encoded by QLTS01000002_1_140.
- ATP + CoA + fa12 → PPi + AMP + fa12coa in the cytosol. FACOAL170(anteiso) (EC 6.2.1.2, 6.2.1.3), encoded by QLTS01000002_1_140.
- ATP + CoA + fa11 → PPi + AMP + fa11coa in the cytosol. FACOAL170(ISO) (EC 6.2.1.2, 6.2.1.3), encoded by QLTS01000002_1_140.
- H+ + NADH + But-2-enoyl-[acyl-carrier protein] → NAD + Butyryl-ACP in the cytosol. Butyryl-[acyl-carrier protein]:malonyl-CoA C-acyltransferase(decarboxylating, oxoacyl- and enoyl-reducing) (EC 2.3.1.85, 2.3.1.86), encoded by QLTS01000001_1_387 or QLTS01000002_1_140 or QLTS01000007_1_52. KEGG R04429; MetaNetX MNXR108883.
- H+ + Butyryl-ACP + Malonyl-acyl-carrierprotein- → CO2 + 3-Oxohexanoyl-[acp] + ACP in the cytosol. butyryl-[acyl-carrier protein]:malonyl-[acyl-carrier-protein] C-acyltransferase (decarboxylating) (EC 2.3.1.179, 2.3.1.41), encoded by QLTS01000001_1_467 or QLTS01000001_1_472 or QLTS01000002_1_140 or QLTS01000007_1_52. KEGG R04952; MetaNetX MNXR109245.
- NADP + D-3-Hydroxyhexanoyl-[acp] ⇌ H+ + NADPH + 3-Oxohexanoyl-[acp] in the cytosol. (3R)-3-Hydroxyhexanoyl-[acyl-carrier-protein]:NADP+ oxidoreductase (EC 2.3.1.85, 2.3.1.86), encoded by QLTS01000001_1_470 or QLTS01000002_1_140 or QLTS01000007_1_52. KEGG R04953; MetaNetX MNXR94952.
- H+ + NADH + (2E)-Dodecenoyl-[acp] → NAD + Dodecanoyl-ACP in the cytosol. Dodecanoyl-[acyl-carrier protein]:malonyl-CoA C-acyltransferase(decarboxylating, oxoacyl- and enoyl-reducing) (EC 2.3.1.85, 2.3.1.86), encoded by QLTS01000001_1_387 or QLTS01000002_1_140 or QLTS01000007_1_52. KEGG R04724; MetaNetX MNXR109080.
- H+ + Dodecanoyl-ACP + Malonyl-acyl-carrierprotein- → CO2 + 3-oxotetradecanoyl-acp + ACP in the cytosol. dodecanoyl-[acyl-carrier-protein]:malonyl-[acyl-carrier-protein] C-acyltransferase (decarboxylating) (EC 2.3.1.179, 2.3.1.41), encoded by QLTS01000001_1_467 or QLTS01000001_1_472 or QLTS01000002_1_140 or QLTS01000007_1_52. KEGG R04726; MetaNetX MNXR109082.
- NADP + HMA ⇌ H+ + NADPH + 3-oxotetradecanoyl-acp in the cytosol. (3R)-3-Hydroxytetradecanoyl-[acyl-carrier-protein]:NADP+ oxidoreductase (EC 2.3.1.85, 2.3.1.86), encoded by QLTS01000001_1_470 or QLTS01000002_1_140 or QLTS01000007_1_52. KEGG R04566; MetaNetX MNXR94944.
- H2O + Dodecanoyl-ACP → H+ + ACP + ddca in the cytosol. Dodecanoyl-[acyl-carrier-protein] hydrolase (EC 3.1.2.21), encoded by QLTS01000001_1_549 or QLTS01000005_1_24. KEGG R04014; MetaNetX MNXR108591.
- ATP + CoA + ddca → PPi + H+ + AMP + Lauroyl-CoA in the cytosol. acyl-coenzyme A ligase (EC 6.2.1.2, 6.2.1.3), encoded by QLTS01000002_1_140. MetaNetX MNXR120051.
- D-3-Hydroxyhexanoyl-[acp] ⇌ H2O + (2E)-Hexenoyl-[acp] in the cytosol. (3R)-3-Hydroxybutanoyl-[acyl-carrier-protein] hydro-lyase (EC 2.3.1.85, 2.3.1.86), encoded by QLTS01000002_1_140 or QLTS01000007_1_52. KEGG R04954; MetaNetX MNXR94887.
- H+ + NADH + (2E)-Hexenoyl-[acp] → NAD + Hexanoyl-ACP in the cytosol. Hexanoyl-[acyl-carrier protein]:malonyl-CoA C-acyltransferase(decarboxylating, oxoacyl- and enoyl-reducing) (EC 2.3.1.85, 2.3.1.86), encoded by QLTS01000001_1_387 or QLTS01000002_1_140 or QLTS01000007_1_52. KEGG R04955; MetaNetX MNXR109246.
- H+ + Hexanoyl-ACP + Malonyl-acyl-carrierprotein- → CO2 + 3-oxooctanoyl-acp + ACP in the cytosol. hexanoyl-[acyl-carrier protein]:malonyl-[acyl-carrier-protein] C-acyltransferase (decarboxylating) (EC 2.3.1.179, 2.3.1.41), encoded by QLTS01000001_1_467 or QLTS01000001_1_472 or QLTS01000002_1_140 or QLTS01000007_1_52. KEGG R04957; MetaNetX MNXR109248.
- NADP + (R)-3-Hydroxyoctanoyl-[acyl-carrier protein] ⇌ H+ + NADPH + 3-oxooctanoyl-acp in the cytosol. (3R)-3-Hydroxyoctanoyl-[acyl-carrier-protein]:NADP+ oxidoreductase (EC 2.3.1.85, 2.3.1.86), encoded by QLTS01000001_1_470 or QLTS01000002_1_140 or QLTS01000007_1_52. KEGG R04536; MetaNetX MNXR94953.
- R-3-hydroxypalmitoyl-acyl-carrierprotein- ⇌ H2O + (2E)-Hexadecenoyl-[acp] in the cytosol. (3R)-3-Hydroxypalmitoyl-[acyl-carrier-protein] hydro-lyase (EC 2.3.1.85, 2.3.1.86), encoded by QLTS01000002_1_140 or QLTS01000007_1_52. KEGG R04544; MetaNetX MNXR94881.
- H+ + NADH + (2E)-Hexadecenoyl-[acp] → NAD + hexadecanoyl-acp in the cytosol. Hexadecanoyl-[acyl-carrier protein]:malonyl-CoA C-acyltransferase(decarboxylating, oxoacyl- and enoyl-reducing) (EC 2.3.1.85, 2.3.1.86), encoded by QLTS01000001_1_387 or QLTS01000002_1_140 or QLTS01000007_1_52. KEGG R04969; MetaNetX MNXR109258.
- H+ + NADH + (2E)-Hexadecenoyl-[acp] → NAD + Palmitoyl-ACP in the cytosol. trans hexadecenoyl-[acp] reductase (EC 1.3.1.9), encoded by QLTS01000001_1_387.
- H+ + Malonyl-acyl-carrierprotein- + Palmitoyl-ACP → CO2 + ACP + 3-Oxooctadecanoyl-[acyl-carrier protein] in the cytosol. 3-oxoacyl-[acyl-carrier-protein] synthase (n-C18:0) (EC 2.3.1.179, 2.3.1.41), encoded by QLTS01000001_1_467.
- H+ + NADPH + 3-Oxooctadecanoyl-[acyl-carrier protein] ⇌ NADP + R-3-Hydroxyoctadecanoyl-acyl-carrierprotein- in the cytosol. 3-oxoacyl-[acyl-carrier-protein] reductase (n-C18:0) (EC 1.1.1.100), encoded by QLTS01000001_1_470.
- (R)-3-Hydroxyoctanoyl-[acyl-carrier protein] → H2O + (2E)-Octenoyl-[acp] in the cytosol. (3R)-3-Hydroxybutanoyl-[acyl-carrier-protein] hydro-lyase (EC 2.3.1.85, 2.3.1.86), encoded by QLTS01000002_1_140 or QLTS01000007_1_52. KEGG R04537; MetaNetX MNXR94888.
- H+ + NADH + (2E)-Octenoyl-[acp] → NAD + Octanoyl-ACP in the cytosol. Octanoyl-[acyl-carrier protein]:malonyl-CoA C-acyltransferase(decarboxylating, oxoacyl- and enoyl-reducing) (EC 2.3.1.85, 2.3.1.86), encoded by QLTS01000001_1_387 or QLTS01000002_1_140 or QLTS01000007_1_52. KEGG R04958; MetaNetX MNXR109249.
- H+ + Octanoyl-ACP + Malonyl-acyl-carrierprotein- → CO2 + 3-oxodecanoyl-acp + ACP in the cytosol. Octanoyl-[acyl-carrier protein]:malonyl-[acyl-carrier-protein] C-acyltransferase (decarboxylating) (EC 2.3.1.179, 2.3.1.41), encoded by QLTS01000001_1_467 or QLTS01000001_1_472 or QLTS01000002_1_140 or QLTS01000007_1_52. KEGG R04960; MetaNetX MNXR109251.
- H+ + NADPH + 3-oxodecanoyl-acp → NADP + (R)-3-Hydroxydecanoyl-[acyl-carrier protein] in the cytosol. (3R)-3-Hydroxydecanoyl-[acyl-carrier-protein]:NADP+ oxidoreductase (EC 2.3.1.85, 2.3.1.86), encoded by QLTS01000001_1_470 or QLTS01000002_1_140 or QLTS01000007_1_52. KEGG R04534; MetaNetX MNXR94941.
- (R)-3-Hydroxydecanoyl-[acyl-carrier protein] ⇌ H2O + (2E)-Decenoyl-[acp] in the cytosol. (3R)-3-Hydroxybutanoyl-[acyl-carrier-protein] hydro-lyase (EC 2.3.1.85, 2.3.1.86), encoded by QLTS01000002_1_140 or QLTS01000007_1_52. KEGG R04535; MetaNetX MNXR94876.
- H+ + NADH + (2E)-Decenoyl-[acp] → NAD + Decanoyl-ACP in the cytosol. Decanoyl-[acyl-carrier protein]:malonyl-CoA C-acyltransferase(decarboxylating, oxoacyl- and enoyl-reducing) (EC 2.3.1.85, 2.3.1.86), encoded by QLTS01000001_1_387 or QLTS01000002_1_140 or QLTS01000007_1_52. KEGG R04961; MetaNetX MNXR109252.
- H+ + Decanoyl-ACP + Malonyl-acyl-carrierprotein- → CO2 + 3-oxododecanoyl-acp + ACP in the cytosol. Decanoyl-[acyl-carrier protein]:malonyl-[acyl-carrier-protein] C-acyltransferase (decarboxylating) (EC 2.3.1.179, 2.3.1.41), encoded by QLTS01000001_1_467 or QLTS01000001_1_472 or QLTS01000002_1_140 or QLTS01000007_1_52. KEGG R04963; MetaNetX MNXR109254.
- NADP + D-3-Hydroxydodecanoyl-[acp] ⇌ H+ + NADPH + 3-oxododecanoyl-acp in the cytosol. (3R)-3-Hydroxydodecanoyl-[acyl-carrier-protein]:NADP+ oxidoreductase (EC 2.3.1.85, 2.3.1.86), encoded by QLTS01000001_1_470 or QLTS01000002_1_140 or QLTS01000007_1_52. KEGG R04964; MetaNetX MNXR94942.
- H2O + Decanoyl-ACP → H+ + ACP + Decanoate in the cytosol. fatty-acyl-ACP hydrolase (EC 3.1.2.14), no gene assigned. KEGG R08158; MetaNetX MNXR111735.
- ATP + CoA + Decanoate → PPi + H+ + AMP + Decanoyl-CoA in the cytosol. fatty-acid--CoA ligase (decanoate), peroxisomal (EC 6.2.1.2, 6.2.1.3), encoded by QLTS01000002_1_140. MetaNetX MNXR118203.
- H2O + Octanoyl-ACP → H+ + ACP + octanoate in the cytosol. fatty-acyl-ACP hydrolase (EC 3.1.2.14), no gene assigned. KEGG R08157; MetaNetX MNXR111734.
- ATP + CoA + octanoate → PPi + H+ + AMP + Octanoyl-CoA in the cytosol. octanoyl-CoA ligase (EC 6.2.1.2, 6.2.1.3), encoded by QLTS01000002_1_140. MetaNetX MNXR99205.
- HMA ⇌ H2O + (2E)-Tetradecenoyl-[acp] in the cytosol. (3R)-3-Hydroxypalmitoyl-[acyl-carrier-protein] hydro-lyase (EC 2.3.1.85, 2.3.1.86), encoded by QLTS01000002_1_140 or QLTS01000007_1_52. KEGG R04568; MetaNetX MNXR94879.
- H+ + NADH + (2E)-Tetradecenoyl-[acp] → NAD + Myristoyl-ACP in the cytosol. Tetradecanoyl-[acyl-carrier protein]:malonyl-CoA C-acyltransferase(decarboxylating, oxoacyl- and enoyl-reducing) (EC 2.3.1.85, 2.3.1.86), encoded by QLTS01000001_1_387 or QLTS01000002_1_140 or QLTS01000007_1_52. KEGG R04966; MetaNetX MNXR109255.
- H+ + Myristoyl-ACP + Malonyl-acyl-carrierprotein- → CO2 + 3-oxohexadecanoyl-acp + ACP in the cytosol. Tetradecanoyl-[acyl-carrier protein]:malonyl-[acyl-carrier-protein] C-acyltransferase (decarboxylating) (EC 2.3.1.179, 2.3.1.41), encoded by QLTS01000001_1_467 or QLTS01000001_1_472 or QLTS01000002_1_140 or QLTS01000007_1_52. KEGG R04968; MetaNetX MNXR109257.
- NADP + R-3-hydroxypalmitoyl-acyl-carrierprotein- ⇌ H+ + NADPH + 3-oxohexadecanoyl-acp in the cytosol. (3R)-3-Hydroxypalmitoyl-[acyl-carrier-protein]:NADP+ oxidoreductase (EC 2.3.1.85, 2.3.1.86), encoded by QLTS01000001_1_470 or QLTS01000002_1_140 or QLTS01000007_1_52. KEGG R04543; MetaNetX MNXR94946.
- H2O + Myristoyl-ACP → H+ + ACP + Myristic acid in the cytosol. fatty-acyl-ACP hydrolase (EC 3.1.2.14), no gene assigned. KEGG R08159; MetaNetX MNXR111736.
- ATP + CoA + Myristic acid → PPi + H+ + AMP + Myristoyl-CoA in the cytosol. acyl-coenzyme A ligase (EC 6.2.1.2, 6.2.1.3), encoded by QLTS01000002_1_140.
- NADP + (R)-3-Hydroxybutanoyl-[acyl-carrier protein] ⇌ H+ + NADPH + Acetoacetyl-ACP in the cytosol. (3R)-3-Hydroxybutanoyl-[acyl-carrier protein]:NADP+ oxidoreductase (EC 2.3.1.85, 2.3.1.86), encoded by QLTS01000001_1_470 or QLTS01000002_1_140 or QLTS01000007_1_52. KEGG R04533; MetaNetX MNXR94951.
- H+ + Malonyl-acyl-carrierprotein- + Acetyl-ACP → CO2 + Acetoacetyl-ACP + ACP in the cytosol. Acyl-[acyl-carrier-protein]:malonyl-[acyl-carrier-protein] C-acyltransferase (decarboxylating) (EC 2.3.1.179, 2.3.1.41), encoded by QLTS01000001_1_467 or QLTS01000001_1_472 or QLTS01000002_1_140 or QLTS01000007_1_52. KEGG R04355; MetaNetX MNXR100912.
- H+ + NADPH + 4-methyl-3-oxo-hexanoyl-ACP ⇌ NADP + 4-methyl-3-hydroxy-hexanoyl-ACP in the cytosol. 4-methyl-3-oxo-hexanoyl-ACP:NADP+ oxidoreductase (EC 1.1.1.100), encoded by QLTS01000001_1_470.
- H+ + NADPH + 6-methyl-3-oxo-octanoyl-ACP ⇌ NADP + 6-methyl-3-hydroxy-octanoyl-ACP in the cytosol. 6-methyl-3-oxo-octanoyl-ACP:NADP+ oxidoreductase (EC 1.1.1.100), encoded by QLTS01000001_1_470.
- H+ + NADPH + 8-methyl-3-oxo-decanoyl-ACP ⇌ NADP + 8-methyl-3-hydroxy-decanoyl-ACP in the cytosol. 8-methyl-3-oxo-decanoyl-ACP:NADP+ oxidoreductase (EC 1.1.1.100), encoded by QLTS01000001_1_470.
- H+ + NADPH + 10-methyl-3-oxo-dodecanoyl-ACP ⇌ NADP + 10-methyl-3-hydroxy-dodecanoyl-ACP in the cytosol. 10-methyl-3-oxo-dodecanoyl-ACP:NADP+ oxidoreductase (EC 1.1.1.100), encoded by QLTS01000001_1_470.
- H+ + NADPH + 12-methyl-3-oxo-tetra-decanoyl-ACP ⇌ NADP + 12-methyl-3-hydroxy-tetra-decanoyl-ACP in the cytosol. 12-methyl-3-oxo-tetra-decanoyl-ACP:NADP+ oxidoreductase (EC 1.1.1.100), encoded by QLTS01000001_1_470.
- H+ + NADPH + 14-methyl-3-oxo-hexa-decanoyl-ACP ⇌ NADP + 14-methyl-3-hydroxy-hexa-decanoyl-ACP in the cytosol. 14-methyl-3-oxo-hexa-decanoyl-ACP:NADP+ oxidoreductase (EC 1.1.1.100), encoded by QLTS01000001_1_470.
- H+ + NADPH + 5-methyl-3-oxo-hexanoyl-ACP ⇌ NADP + 5-methyl-3-hydroxy-hexanoyl-ACP in the cytosol. 5-methyl-3-oxo-hexanoyl-ACP:NADP+ oxidoreductase (EC 1.1.1.100), encoded by QLTS01000001_1_470.
- H+ + NADPH + 7-methyl-3-oxo-octanoyl-ACP ⇌ NADP + 7-methyl-3-hydroxy-octanoyl-ACP in the cytosol. 7-methyl-3-oxo-octanoyl-ACP:NADP+ oxidoreductase (EC 1.1.1.100), encoded by QLTS01000001_1_470.
- H+ + NADPH + 9-methyl-3-oxo-decanoyl-ACP ⇌ NADP + 9-methyl-3-hydroxy-decanoyl-ACP in the cytosol. 9-methyl-3-oxo-decanoyl-ACP:NADP+ oxidoreductase (EC 1.1.1.100), encoded by QLTS01000001_1_470.
- H+ + NADPH + 11-methyl-3-oxo-dodecanoyl-ACP ⇌ NADP + 11-methyl-3-hydroxy-dodecanoyl-ACP in the cytosol. 11-methyl-3-oxo-dodecanoyl-ACP:NADP+ oxidoreductase (EC 1.1.1.100), encoded by QLTS01000001_1_470.
- H+ + NADPH + 13-methyl-3-oxo-tetra-decanoyl-ACP ⇌ NADP + 13-methyl-3-hydroxy-tetra-decanoyl-ACP in the cytosol. 13-methyl-3-oxo-tetra-decanoyl-ACP:NADP+ oxidoreductase (EC 1.1.1.100), encoded by QLTS01000001_1_470.
- H+ + NADPH + 15-methyl-3-oxo-hexa-decanoyl-ACP ⇌ NADP + 15-methyl-3-hydroxy-hexa-decanoyl-ACP in the cytosol. 15-methyl-3-oxo-hexa-decanoyl-ACP:NADP+ oxidoreductase (EC 1.1.1.100), encoded by QLTS01000001_1_470.
- H+ + NADPH + 4-methyl-3-oxo-pentanoyl-ACP ⇌ NADP + 4-methyl-3-hydroxy-pentanoyl-ACP in the cytosol. 4-methyl-3-oxo-pentanoyl-ACP:NADP+ oxidoreductase (EC 1.1.1.100), encoded by QLTS01000001_1_470.
- H+ + NADPH + 6-methyl-3-oxo-heptanoyl-ACP ⇌ NADP + 6-methyl-3-hydroxy-heptanoyl-ACP in the cytosol. 6-methyl-3-oxo-heptanoyl-ACP:NADP+ oxidoreductase (EC 1.1.1.100), encoded by QLTS01000001_1_470.
- H+ + NADPH + 8-methyl-3-oxo-nonanoyl-ACP ⇌ NADP + 8-methyl-3-hydroxy-nonanoyl-ACP in the cytosol. 8-methyl-3-oxo-nonanoyl-ACP:NADP+ oxidoreductase (EC 1.1.1.100), encoded by QLTS01000001_1_470.
- H+ + NADPH + 10-methyl-3-oxo-undecanoyl-ACP ⇌ NADP + 10-methyl-3-hydroxy-undecanoyl-ACP in the cytosol. 10-methyl-3-oxo-undecanoyl-ACP:NADP+ oxidoreductase (EC 1.1.1.100), encoded by QLTS01000001_1_470.
- H+ + NADPH + 12-methyl-3-oxo-tridecanoyl-ACP ⇌ NADP + 12-methyl-3-hydroxy-tridecanoyl-ACP in the cytosol. 12-methyl-3-oxo-tridecanoyl-ACP:NADP+ oxidoreductase (EC 1.1.1.100), encoded by QLTS01000001_1_470.
- H+ + NADPH + 14-methyl-3-oxo-pentadecanoyl-ACP ⇌ NADP + 14-methyl-3-hydroxy-pentadecanoyl-ACP in the cytosol. 14-methyl-3-oxo-pentadecanoyl-ACP:NADP+ oxidoreductase (EC 1.1.1.100), encoded by QLTS01000001_1_470.
- H+ + NADPH + 3-Oxooctodecanoyl-ACP ⇌ NADP + 3-Hydroxyoctodecanoyl-ACP in the cytosol. 3-Hydroxyoctodecanoyl-ACP:NADP+ oxidoreductase (EC 1.1.1.100), encoded by QLTS01000001_1_470.
- H+ + NADH + trans-2,3-Dehydroacyl-[acyl-carrier protein] → NAD + Acyl-[acyl-carrier protein] in the cytosol. acyl-[acyl-carrier-protein]:NAD+ oxidoreductase (EC 1.3.1.9), encoded by QLTS01000001_1_387. KEGG R01403; MetaNetX MNXR106970.
- H+ + NADH + (2E)-Octadecenoyl-[acp] → NAD + Stearoyl-[acyl-carrier protein] in the cytosol. rxn07579 (EC 1.3.1.9), encoded by QLTS01000001_1_387. KEGG R07765; MetaNetX MNXR111353.
- H2O + Stearoyl-[acyl-carrier protein] → H+ + ACP + ocdca in the cytosol. RXN-9548 (EC 3.1.2.14), no gene assigned.
- ATP + CoA + ocdca → PPi + H+ + AMP + strcoa in the cytosol. acyl-coenzyme A ligase (EC 6.2.1.2, 6.2.1.3), encoded by QLTS01000002_1_140. MetaNetX MNXR99164.
- H+ + Malonyl-acyl-carrierprotein- + cis-dec-3-enoyl-[acyl-carrier protein] → CO2 + ACP + 3-oxo-cis-dodec-5-enoyl-[acyl-carrier protein] in the cytosol. 3-oxoacyl-[acyl-carrier-protein] synthase (n-C12:1) (EC 2.3.1.179, 2.3.1.41), encoded by QLTS01000001_1_467.
- H+ + NADPH + 3-oxo-cis-dodec-5-enoyl-[acyl-carrier protein] ⇌ NADP + (R)-3-hydroxy-cis-dodec-5-enoyl-[acyl-carrier protein] in the cytosol. 3-oxoacyl-[acyl-carrier-protein] reductase (n-C12:1) (EC 1.1.1.100), encoded by QLTS01000001_1_470.
- H+ + NADH + trans-3-cis-5-dodecenoyl-[acyl-carrier protein] ⇌ NAD + cis-dodec-5-enoyl-[acyl-carrier protein] in the cytosol. enoyl-[acyl-carrier-protein] reductase (NADH) (n-C12:1) (EC 1.3.1.9), encoded by QLTS01000001_1_387.
- H+ + Malonyl-acyl-carrierprotein- + cis-dodec-5-enoyl-[acyl-carrier protein] → CO2 + ACP + 3-oxo-cis-myristol-7-eoyl-[acyl-carrier protein] in the cytosol. 3-oxoacyl-[acyl-carrier-protein] synthase (n-C14:1) (EC 2.3.1.179, 2.3.1.41), encoded by QLTS01000001_1_467.
- H+ + NADPH + 3-oxo-cis-myristol-7-eoyl-[acyl-carrier protein] ⇌ NADP + (R)-3-hydroxy-cis-myristol-7-eoyl-[acyl-carrier protein] in the cytosol. 3-oxoacyl-[acyl-carrier-protein] reductase (n-C14:1) (EC 1.1.1.100), encoded by QLTS01000001_1_470.
- H+ + NADH + trans-3-cis-7-myristoleoyl-[acyl-carrier protein] ⇌ NAD + Tetradecenoyl-ACP in the cytosol. enoyl-[acyl-carrier-protein] reductase (NADH) (n-C14:1) (EC 1.3.1.9), encoded by QLTS01000001_1_387.
- H+ + Malonyl-acyl-carrierprotein- + Tetradecenoyl-ACP → CO2 + ACP + 3-oxo-cis-palm-9-eoyl-[acyl-carrier protein] in the cytosol. 3-oxoacyl-[acyl-carrier-protein] synthase (n-C16:1) (EC 2.3.1.179, 2.3.1.41), encoded by QLTS01000001_1_467.
- H+ + NADPH + 3-oxo-cis-palm-9-eoyl-[acyl-carrier protein] ⇌ NADP + (R)-3-hydroxy-cis-palm-9-eoyl-[acyl-carrier protein] in the cytosol. 3-oxoacyl-[acyl-carrier-protein] reductase (n-C16:1) (EC 1.1.1.100), encoded by QLTS01000001_1_470.
- H+ + NADH + trans-3-cis-9-palmitoleoyl-[acyl-carrier protein] ⇌ NAD + Hexadecenoyl-ACP in the cytosol. enoyl-[acyl-carrier-protein] reductase (NADH) (n-C16:1) (EC 1.3.1.9), encoded by QLTS01000001_1_387.
- H+ + Malonyl-acyl-carrierprotein- + Hexadecenoyl-ACP → CO2 + ACP + 3-oxo-cis-vacc-11-enoyl-[acyl-carrier protein] in the cytosol. 3-oxoacyl-[acyl-carrier-protein] synthase (n-C18:1) (EC 2.3.1.179, 2.3.1.41), encoded by QLTS01000001_1_467.
- H+ + NADPH + 3-oxo-cis-vacc-11-enoyl-[acyl-carrier protein] ⇌ NADP + (R)-3-hydroxy-cis-vacc-11-enoyl-[acyl-carrier protein] in the cytosol. 3-oxoacyl-[acyl-carrier-protein] reductase (n-C18:1) (EC 1.1.1.100), encoded by QLTS01000001_1_470.
- H+ + NADH + trans-3-cis-11-vacceoyl-[acyl-carrier protein] ⇌ NAD + Octadecenoyl-ACP in the cytosol. enoyl-[acyl-carrier-protein] reductase (NADH) (n-C18:1) (EC 1.3.1.9), encoded by QLTS01000001_1_387.
- ATP [cytosol] + CoA [cytosol] + H+ [extracellular space] + Decanoate [extracellular space] → PPi [cytosol] + 2 H+ [cytosol] + AMP [cytosol] + Decanoyl-CoA [cytosol]. fatty-acid-CoA ligase (decanoate transport via vectoral Co-A coupling) (EC 6.2.1.2, 6.2.1.3), encoded by QLTS01000002_1_140.
- ATP [cytosol] + CoA [cytosol] + H+ [extracellular space] + ddca [extracellular space] → PPi [cytosol] + 2 H+ [cytosol] + AMP [cytosol] + Lauroyl-CoA [cytosol]. fatty-acid-CoA ligase (dodecanoate transport via vectoral Co-A coupling) (EC 6.2.1.2, 6.2.1.3), encoded by QLTS01000002_1_140.
- ATP [cytosol] + CoA [cytosol] + H+ [extracellular space] + Myristic acid [extracellular space] → PPi [cytosol] + 2 H+ [cytosol] + AMP [cytosol] + Myristoyl-CoA [cytosol]. fatty-acid-CoA ligase (tetradecanoate transport via vectoral Co-A coupling) (EC 6.2.1.2, 6.2.1.3), encoded by QLTS01000002_1_140.
- ATP [cytosol] + CoA [cytosol] + H+ [extracellular space] + tetradecenoate [extracellular space] → PPi [cytosol] + H+ [cytosol] + AMP [cytosol] + Tetradecenoyl-CoA [cytosol]. fatty-acid-CoA ligase (tetradecenoate transport via vectoral Co-A coupling) (EC 6.2.1.2, 6.2.1.3), encoded by QLTS01000002_1_140.
- ATP [cytosol] + CoA [cytosol] + H+ [extracellular space] + Palmitate [extracellular space] → PPi [cytosol] + 2 H+ [cytosol] + AMP [cytosol] + Palmitoyl-CoA [cytosol]. fatty-acid-CoA ligase (hexadecanoate transport via vectoral Co-A coupling) (EC 6.2.1.2, 6.2.1.3), encoded by QLTS01000002_1_140.
- ATP [cytosol] + CoA [cytosol] + H+ [extracellular space] + hexadecenoate [extracellular space] → PPi [cytosol] + H+ [cytosol] + AMP [cytosol] + Hexadecenoyl-CoA [cytosol]. fatty-acid-CoA ligase (hexadecenoate transport via vectoral Co-A coupling) (EC 6.2.1.2, 6.2.1.3), encoded by QLTS01000002_1_140.
- ATP [cytosol] + CoA [cytosol] + H+ [extracellular space] + ocdca [extracellular space] → PPi [cytosol] + 2 H+ [cytosol] + AMP [cytosol] + strcoa [cytosol]. fatty-acid-CoA ligase (octadecanoate transport via vectoral Co-A coupling) (EC 6.2.1.2, 6.2.1.3), encoded by QLTS01000002_1_140.
- ATP [cytosol] + CoA [cytosol] + H+ [extracellular space] + octadecenoate [extracellular space] → PPi [cytosol] + H+ [cytosol] + AMP [cytosol] + Octadecenoyl-CoA [cytosol]. fatty-acid-CoA ligase (octadecenoate transport via vectoral Co-A coupling) (EC 6.2.1.2, 6.2.1.3), encoded by QLTS01000002_1_140.
- ATP [cytosol] + CoA [cytosol] + H+ [extracellular space] + Hexanoate [extracellular space] → PPi [cytosol] + 2 H+ [cytosol] + AMP [cytosol] + Hexanoyl-CoA [cytosol]. fatty-acid-CoA ligase (hexanoate transport via vectoral Co-A coupling) (EC 6.2.1.2, 6.2.1.3), encoded by QLTS01000002_1_140.
- ATP [cytosol] + CoA [cytosol] + H+ [extracellular space] + octanoate [extracellular space] → PPi [cytosol] + 2 H+ [cytosol] + AMP [cytosol] + Octanoyl-CoA [cytosol]. fatty-acid-CoA ligase (octanoate transport via vectoral Co-A coupling) (EC 6.2.1.2, 6.2.1.3), encoded by QLTS01000002_1_140.
- ATP + CoA + octadecynoate → PPi + AMP + Octadecynoyl-CoA in the cytosol. fatty-acid--CoA ligase (octadecynoate) (EC 6.2.1.2, 6.2.1.3), encoded by QLTS01000002_1_140.
- H2O + Octadecanoyl-ACP → H+ + ACP + ocdca in the cytosol. fatty-acyl-ACP hydrolase (EC 3.1.2.14), no gene assigned.
- ATP + CoA + Fatty acid (Iso-C16:1) ⇌ PPi + H+ + AMP + Iso-C16:1 CoA in the cytosol. fatty-acid--CoA ligase (Iso-C16:1) (EC 6.2.1.2, 6.2.1.3), encoded by QLTS01000002_1_140.
- ATP + CoA + Fatty acid (Anteiso-C17:1) ⇌ PPi + H+ + AMP + Anteiso-C17:1 CoA in the cytosol. fatty-acid--CoA ligase (anteiso-C17:1) (EC 6.2.1.2, 6.2.1.3), encoded by QLTS01000002_1_140.
- ATP + CoA + Fatty acid (Iso-C17:1) ⇌ PPi + H+ + AMP + Iso-C17:1 CoA in the cytosol. fatty-acid--CoA ligase (Iso-C17:1) (EC 6.2.1.2, 6.2.1.3), encoded by QLTS01000002_1_140.
- ATP + CoA + fa1 → PPi + AMP + Iso-C14:0 CoA in the cytosol. fatty-acid--CoA ligase (Iso-C14:0) (EC 6.2.1.2, 6.2.1.3), encoded by QLTS01000002_1_140.
- ATP + CoA + fa4 → PPi + AMP + Anteiso-C15:0 CoA in the cytosol. fatty-acid--CoA ligase (anteiso-C15:0) (EC 6.2.1.2, 6.2.1.3), encoded by QLTS01000002_1_140.
- ATP + CoA + fa3 → PPi + AMP + Iso-C15:0 CoA in the cytosol. fatty-acid--CoA ligase (Iso-C15:0) (EC 6.2.1.2, 6.2.1.3), encoded by QLTS01000002_1_140.
- ATP + CoA + fa6 → PPi + AMP + Iso-C16:0 CoA in the cytosol. fatty-acid--CoA ligase (Iso-C16:0) (EC 6.2.1.2, 6.2.1.3), encoded by QLTS01000002_1_140.
- ATP + CoA + fa11 → PPi + AMP + Iso-C17:0 CoA in the cytosol. fatty-acid--CoA ligase (Iso-C17:0) (EC 6.2.1.2, 6.2.1.3), encoded by QLTS01000002_1_140.
- ATP + CoA + Oleate → PPi + H+ + AMP + cis-octadec-9-enoyl-coa in the cytosol. acyl coa transferase (c18:1(c9)) (EC 6.2.1.2, 6.2.1.3), encoded by QLTS01000002_1_140. MetaNetX MNXR122919.
- 12 H+ + 8 NADPH + 4 Malonyl-acyl-carrierprotein- + Iso-C6:0 ACP → 4 H2O + 4 CO2 + 8 NADP + 4 ACP + Iso-C14:0 ACP in the cytosol. b-ketoacyl synthetase (Iso-C14:0) (EC 2.3.1.179, 2.3.1.41), encoded by QLTS01000001_1_467.
- 12 H+ + 8 NADPH + 4 Malonyl-acyl-carrierprotein- + Iso-C7:0 ACP → 4 H2O + 4 CO2 + 8 NADP + 4 ACP + iso-C15:0 ACP in the cytosol. b-ketoacyl synthetase (Iso-C15:0) (EC 2.3.1.179, 2.3.1.41), encoded by QLTS01000001_1_467.
- 15 H+ + 10 NADPH + 5 Malonyl-acyl-carrierprotein- + Fatty Acid (n-C5:0 ACP) → 5 H2O + 5 CO2 + 10 NADP + 5 ACP + pentadecanoyl-ACP (n-C15:0ACP) in the cytosol. b-ketoacyl synthetase (C15:0) (EC 2.3.1.179, 2.3.1.41), encoded by QLTS01000001_1_467.
- 15 H+ + 10 NADPH + 5 Malonyl-acyl-carrierprotein- + Iso-C6:0 ACP → 5 H2O + 5 CO2 + 10 NADP + 5 ACP + Iso-C16:0 ACP in the cytosol. b-ketoacyl synthetase (Iso-C16:0) (EC 2.3.1.179, 2.3.1.41), encoded by QLTS01000001_1_467.
- 18 H+ + 12 NADPH + 6 Malonyl-acyl-carrierprotein- + Fatty Acid (n-C5:0 ACP) → 6 H2O + 6 CO2 + 12 NADP + 6 ACP + heptadecanoyl-ACP (n-C17:0ACP) in the cytosol. b-ketoacyl synthetase (C17:0) (EC 2.3.1.179, 2.3.1.41), encoded by QLTS01000001_1_467.

Subsystem: stearate biosynthesis II (bacteria and plants)